1316410.3 (emmamglass/PATHGENN): Amino sugar and nucleotide sugar metabolism
Organism: Streptococcus sp. HSISS1
12 reactions and 15 genes.
The model file names no subsystems; reactions are grouped by the subsystem or pathway that their identifiers have in BiGG, VMH, KEGG or MetaCyc, so a group may be only a fragment of its pathway.
Identifiers like abae:CL176_06725 are KEGG genes, often of other species, which seem to stand in for this genome's matching genes.

1. Protein-N(pai)-phosphohistidine:sugar N(pai)-phosphotransferase, EC 2.7.1.69
   N-Acetylmuramate + Protein N-pros-phosphohistidine <-> 2-acetamido-3-O-[(1R)-1-carboxylatoethyl]-2-deoxy-6-O-phosphonato-beta-D-glucopyranose + Protein histidine  (cytosol)
   Genes: abae:CL176_06725

2. chitobiose N-acetylglucosaminohydrolase, EC 3.2.1.52
   Chitobiose + H2O <-> 2 N-Acetyl-beta-D-glucosamine  (cytosol)
   Genes: agi:FSB73_02400 or fbe:FF125_09250 or rmr:Rmar_0925

3. UDP-N-acetylmuramate:NADP+ oxidoreductase, EC 1.1.1.158, 1.3.1.98
   NADP + UDP-MurNAc <-> NADPH + H+ + UDP-N-acetylglucosamine enolpyruvate  (cytosol)
   Genes: ssah:HSISS4_01435

4. UDP-N-acetylmuramate:NADP+ oxidoreductase, EC 1.1.1.158, 1.3.1.98
   UDP-MurNAc + NAD <-> NADH + H+ + UDP-N-acetylglucosamine enolpyruvate  (cytosol)
   Genes: ssah:HSISS4_01435

5. D-Glucosamine-6-Phosphate Aminohydrolase (Ketol Isomerizing), EC 3.5.99.6
   D-Glucosamine phosphate + H2O <-> 6-O-phosphonato-beta-D-fructofuranose + NH3  (cytosol)
   Genes: ssah:HSISS4_00459

6. Udp-N-Acetylglucosamine Diphosphorylase, EC 2.7.7.23
   N-Acetyl-D-glucosamine1-phosphate + UTP <-> PPi + UDP-N-acetylglucosamine  (cytosol)
   Genes: ssah:HSISS4_00481

7. Phosphoenolpyruvate:Udp-N-Acetyl-D-Glucosamine 1-Carboxyvinyl-Transferase, EC 2.5.1.7
   UDP-N-acetylglucosamine + Phosphoenolpyruvate -> UDP-N-acetylglucosamine enolpyruvate + Phosphate  (cytosol)
   Genes: ste:STER_1123 or ssah:HSISS4_00824 or sox:TM7x_02965 or ssah:HSISS4_01465

8. UDP-N-acetyl-D-glucosamine 2-epimerase, EC 5.1.3.14
   UDP-N-acetylglucosamine <-> UDP-N-acetyl-D-mannosamine  (cytosol)
   Genes: ssr:SALIVB_1160

9. Glucosamine-1-Phosphate N-Acetyltransferase, EC 2.3.1.157
   D-Glucosamine1-phosphate + Acetyl-CoA -> CoA + H+ + N-Acetyl-D-glucosamine1-phosphate  (cytosol)
   Genes: ssah:HSISS4_00481

10. N-Acetyl-D-glucosamine-6-phosphate amidohydrolase, EC 3.5.1.25
   N-Acetyl-D-glucosamine 6-phosphate + H2O <-> Acetate + D-Glucosamine phosphate  (cytosol)
   Genes: ssah:HSISS4_00423

11. Glucosamine-Phosphate N-Acetyltransferase, EC 2.3.1.4
   Acetyl-CoA + D-Glucosamine phosphate -> CoA + H+ + N-Acetyl-D-glucosamine 6-phosphate  (cytosol)
   Genes: ncl:C5F47_02770

12. Phosphoglucosamine Mutase, EC 5.4.2.10
   D-Glucosamine phosphate <-> D-Glucosamine1-phosphate  (cytosol)
   Genes: ssah:HSISS4_00716